seed:Phenylalanine and Tyrosine Branches from Chorismate in Escherichia coli K-12
Subsystem of Escherichia coli str. K-12 substr. MG1655 merged with RP_model_1_1 (brsynth/rptools), a genome-scale metabolic model of Escherichia coli K-12. It holds 3 reactions and 4 genes.
The model file names no subsystems; reactions are grouped by the subsystem or pathway that their identifiers have in BiGG, VMH, KEGG or MetaCyc, so a group may be only a fragment of its pathway.

1. RE7186160, EC 5.4.99.5
   chorismate → prephenate  (cytoplasm)
   Genes: PHEA_ECOLI or TYRA_ECOLI

2. R5EDF42A7, EC 1.3.1.12
   prephenate + NAD(+) → NADH + CO2 + 3-(4-hydroxyphenyl)pyruvate  (cytoplasm)
   Genes: TYRA_ECOLI

3. R7F0E3AF7, EC 2.6.1.1, 2.6.1.5, 2.6.1.57, 2.6.1.9
   3-(4-hydroxyphenyl)pyruvate + L-glutamate ⇌ 2-oxoglutarate + L-tyrosine  (cytoplasm)
   Genes: AAT_ECOLI or TYRB_ECOLI